Organism: Mus musculus
Category: Metabolic
Propagated by homology from PW043972

Description:
A triglyceride (TG, triacylglycerol, TAG, or triacylglyceride) is an ester derived from glycerol and three fatty acids. Triglycerides are the main constituents of body fat in humans and other animals, as well as vegetable fat. They are also present in the blood to enable the bidirectional transference of adipose fat and blood glucose from the liver, and are a major component of human skin oils. (Wikipedia) De novo biosynthesis of triglycerides is also known as the phosphatidic acid pathway, and it is mainly associated with the liver and adipose tissue. All membrane-localized enzymes are coloured dark green in the image. First, dihydroxyacetone phosphate (or glycerone phosphate) from glycolysis is used by the cytosolic enzyme glycerol-3-phosphate dehydrogenase [NAD(+)] to synthesize sn-glycerol 3-phosphate. Second, the mitochondrial outer membrane enzyme glycerol-3-phosphate acyltransferase esterifies an acyl-group to the sn-1 position of sn-glycerol 3-phosphate to form 1-acyl-sn-glycerol 3-phosphate (lysophosphatidic acid or LPA). The next three steps are localized to the endoplasmic reticulum membrane. The enzyme 1-acyl-sn-glycerol-3-phosphate acyltransferase converts LPA into phosphatidic acid (1,2-diacyl-sn-glycerol 3-phosphate) by esterifying an acyl-group to the sn-2 position of the glycerol backbone. Next, magnesium-dependent phosphatidate phosphatase catalyzes the conversion of phosphatidic acid into diacylglycerol. Last, the enzyme diacylglycerol O-acyltransferase synthesizes triacylglycerol from diacylglycerol and a fatty acyl-CoA.

Reactions among these elements:
1. Dihydroxyacetone phosphate + NADH => Glycerol 3-phosphate + NAD; catalysed by Glycerol-3-phosphate dehydrogenase [NAD(+)], cytoplasmic (Gpd1)
2. Isotetracosanoyl-CoA + Glycerol 3-phosphate => Coenzyme A + LysoPA(i-24:0/0:0); catalysed by Glycerol-3-phosphate acyltransferase (Gpam)
3. LysoPA(i-24:0/0:0) + Isopentadecanoyl-CoA => Coenzyme A + PA(i-24:0/i-15:0); catalysed by 1-Acyl-sn-glycerol-3-phosphate acyltransferase (Agpat2)
4. PA(i-24:0/i-15:0) + Water => DG(i-24:0/i-15:0/0:0) + Phosphate; catalysed by Phosphatidate phosphatase (Lpin1)
5. DG(i-24:0/i-15:0/0:0) + Nonadecanoyl-CoA => TG(i-24:0/i-15:0/19:0) + Coenzyme A; catalysed by Diacylglycerol O-acyltransferase

Proteins:
Glycerol-3-phosphate dehydrogenase [NAD(+)], cytoplasmic (Gpd1, P13707)

Metabolites:
Coenzyme A; DG(i-24:0/i-15:0/0:0); Dihydroxyacetone phosphate; Glycerol 3-phosphate; Hydrogen Ion; Isopentadecanoyl-CoA; Isotetracosanoyl-CoA; LysoPA(i-24:0/0:0); NAD; NADH; Nonadecanoyl-CoA; PA(i-24:0/i-15:0); Phosphate; TG(i-24:0/i-15:0/19:0); Water

Pathway: De Novo Triacylglycerol Biosynthesis TG(i-24:0/i-15:0/19:0) (PW151571)